iCR744 (SophiaSantos/DesignOptimizationMicrobialCommunities): Tyrosine, Tryptophan, and Phenylalanine Metabolism
Organism: an organism or community that the file does not name
13 reactions.
The model file names no subsystems; reactions are grouped by the subsystem or pathway that their identifiers have in BiGG, VMH, KEGG or MetaCyc, so a group may be only a fragment of its pathway.

1. 3-dehydroquinate synthase (DHQS), EC 4.2.3.4
   2dda7p => 3dhq + pi  (cytosol)

2. Indole-3-glycerol-phosphate synthase (IGPS), EC 4.1.1.48
   h + 2cpr5p => 3ig3p + h2o + co2  (cytosol)

3. Tryptophan synthase (indoleglycerol phosphate) (TRPS1), EC 4.2.1.20
   3ig3p + ser-L => trp-L + g3p + h2o  (cytosol)

4. Tryptophanase (L-tryptophan) (TRPAS2), EC 4.1.99.1
   trp-L + h2o <=> pyr + nh4 + indole  (cytosol)

5. Anthranilate phosphoribosyltransferase (ANPRT), EC 2.4.2.18
   anth + prpp => ppi + pran  (cytosol)

6. Shikimate kinase (SHKK), EC 2.7.1.71
   skm + atp => h + skm5p + adp  (cytosol)

7. 3-phosphoshikimate 1-carboxyvinyltransferase (PSCVT), EC 2.5.1.19
   skm5p + pep <=> 3psme + pi  (cytosol)

8. Chorismate synthase (CHORS), EC 4.2.3.5
   3psme => chor + pi  (cytosol)

9. Chorismate mutase (CHORM), EC 5.4.99.5
   chor => pphn  (cytosol)

10. Prephenate dehydratase (PPNDH), EC 4.2.1.51, 4.2.1.91
   h + pphn => h2o + co2 + phpyr  (cytosol)

11. Phenylalanine transaminase (PHETA1), EC 2.6.1.1, 2.6.1.5, 2.6.1.57
   akg + phe-L <=> glu-L + phpyr  (cytosol)

12. Tyrosine transaminase (TYRTA), EC 2.6.1.1, 2.6.1.5, 2.6.1.57
   tyr-L + akg <=> 34hpp + glu-L  (cytosol)

13. Prephenate dehydrogenase (PPND), EC 1.3.1.12
   nad + pphn => 34hpp + nadh + co2  (cytosol)